One subsystem of AGORA2 Escherichia coli FDA517, a genome-scale metabolic model of Escherichia coli FDA517, version 2.01: 24 reactions and 21 genes.

1. S-Adenosyl-L-methionine:zymosterol C-methyltransferase
   S-Adenosyl-L-methionine + zymosterol <=> S-Adenosyl-L-homocysteine + Fecosterol + proton  (cytosol)
   Genes: WP_000816232.1 or ECFDA517_RS20830

2. S-Adenosyl-L-methionine: Cycloartenol Methyltransferase
   S-Adenosyl-L-methionine + Cycloartenol <=> 24-Methylenecycloartanol + S-Adenosyl-L-homocysteine + proton  (cytosol)
   Genes: ECFDA517_RS20830 or WP_000816232.1

3. S-Adenosyl-L-methionine:cytochrome-c-L-lysine N6-methyltransferase
   Protein N6,N6-dimethyl-L-lysine + S-Adenosyl-L-methionine <=> Protein N6,N6,N6-trimethyl-L-lysine + S-Adenosyl-L-homocysteine  (cytosol)
   Genes: ECFDA517_RS17550

4. S-Adenosyl-L-methionine:calmodulin-L-lysine N6-methyltransferase
   S-Adenosyl-L-methionine + Calmodulin L-lysine <=> S-Adenosyl-L-homocysteine + Calmodulin N6-methyl-L-lysine + proton  (cytosol)
   Genes: ECFDA517_RS17550

5. S-adenosyl-L-methionine:16-methoxy-2,3-dihydro-3-hydroxytabersonine N-methyltransferase
   16-Methoxy-2,3-dihydro-3-hydroxytabersonine + S-Adenosyl-L-methionine <=> S-Adenosyl-L-homocysteine + Deacetoxyvindoline + proton  (cytosol)
   Genes: ECFDA517_RS01590 or WP_000805473.1

6. S-Adenosyl-L-methionine:5,7,4-trihydroxyflavone 4-O-methyltransferase
   S-Adenosyl-L-methionine + Apigenin <=> Acacetin + S-Adenosyl-L-homocysteine + proton  (cytosol)
   Genes: WP_000098902.1 or ECFDA517_RS13450

7. hydroxycinnamoyl-CoA:anthocyanidin 3,5-diglucoside 5-O-glucoside-6-O-hydroxycinnamoyltransferase
   Caffeoyl-CoA + Pelargonidin 3,5-di-beta-D-glucoside <=> Coenzyme A + proton + Pelargonidin 3-glucoside 5-caffeoylglucoside  (cytosol)
   Genes: ECFDA517_RS26045

8. hydroxycinnamoyl-CoA:anthocyanidin 3,5-diglucoside 5-O-glucoside-6-O-hydroxycinnamoyltransferase
   Caffeoyl-CoA + Delphinidin 3,5-diglucoside <=> Coenzyme A + Delphinidin 3-glucoside 5-caffoyl-glucoside + proton  (cytosol)
   Genes: ECFDA517_RS26045

9. hydroxycinnamoyl-CoA:anthocyanidin 3,5-diglucoside 5-O-glucoside-6-O-hydroxycinnamoyltransferase
   4-coumaroyl-CoA(4-) + Pelargonidin 3,5-di-beta-D-glucoside <=> Pelargonidin 3-O-beta-D-glucoside 5-O-(6-coumaroyl-beta-D-glucoside) + Coenzyme A  (cytosol)
   Genes: ECFDA517_RS26045

10. hydroxycinnamoyl-CoA:anthocyanidin 3,5-diglucoside 5-O-glucoside-6-O-hydroxycinnamoyltransferase
   4-coumaroyl-CoA(4-) + Delphinidin 3,5-diglucoside <=> Delphinidin 3-O-beta-D-glucoside 5-O-(6-coumaroyl-beta-D-glucoside) + Coenzyme A  (cytosol)
   Genes: ECFDA517_RS26045

11. hydroxycinnamoyl-CoA:anthocyanidin 3,5-diglucoside 5-O-glucoside-6-O-hydroxycinnamoyltransferase
   Caffeoyl-CoA + Cyanin <=> Cyanidin 3-glucoside 5-caffeoylglucoside + Coenzyme A + proton  (cytosol)
   Genes: ECFDA517_RS26045

12. hydroxycinnamoyl-CoA:anthocyanidin 3,5-diglucoside 5-O-glucoside-6-O-hydroxycinnamoyltransferase
   4-coumaroyl-CoA(4-) + Cyanin <=> Cyanidin 3-O-beta-D-glucoside 5-O-(6-coumaroyl-beta-D-glucoside) + Coenzyme A  (cytosol)
   Genes: ECFDA517_RS26045

13. Kievitone-hydrate hydro-lyase
   Kievitone hydrate <=> Water + Kievitone  (cytosol)
   Genes: ECFDA517_RS11005

14. 4-Methylumbelliferyl-acetate acylhydrolase
   4-Methylumbelliferyl acetate + Water <=> Acetate + proton + Hymecromone  (cytosol)
   Genes: WP_000801803.1 or ECFDA517_RS03995

15. Malonyl-CoA:anthranilate N-malonyltransferase
   anthranilate + Malonyl-CoA <=> Coenzyme A + N-Malonylanthranilate  (cytosol)
   Genes: ECFDA517_RS01745 or WP_001186649.1

16. (R)-mandelate:NAD+ 2-oxidoreductase
   Nicotinamide adenine dinucleotide + (R)-Mandelate <=> Benzoylformate + proton + Nicotinamide adenine dinucleotide - reduced  (cytosol)
   Genes: WP_000799956.1 or ECFDA517_RS23970

17. Orsellinate carboxy-lyase
   proton + Orsellinate <=> Carbon dioxide + Orcinol  (cytosol)
   Genes: WP_000863205.1

18. quercetin:oxygen 2,3-oxidoreductase (decyclizing)
   O2 + Quercetin <=> 2-Protocatechoylphloroglucinolcarboxylate + carbon monoxide  (cytosol)
   Genes: WP_000639806.1

19. (R)-(+)-Citronellal:NAD+ Oxidoreductase
   Water + Nicotinamide adenine dinucleotide + (R)-(+)-Citronellal <=> Citronellate + 2 proton + Nicotinamide adenine dinucleotide - reduced  (cytosol)
   Genes: WP_000799956.1 or ECFDA517_RS23970

20. (S)-(-)-Citronellal:NAD+ Oxidoreductase
   Water + Nicotinamide adenine dinucleotide + (S)-3,7-Dimethyloct-6-enal <=> Citronellate + 2 proton + Nicotinamide adenine dinucleotide - reduced  (cytosol)
   Genes: WP_000799956.1 or ECFDA517_RS23970

21. thiomorpholine-3-carboxylate:NADP+ 5,6-oxidoreductase
   Nicotinamide adenine dinucleotide phosphate + Thiomorpholine 3-carboxylate <=> 3,4-Dehydrothiomorpholine-3-carboxylate + proton + Nicotinamide adenine dinucleotide phosphate - reduced  (cytosol)
   Genes: WP_001028088.1 or ECFDA517_RS06795

22. thiomorpholine-3-carboxylate:NAD+ 5,6-oxidoreductase
   Nicotinamide adenine dinucleotide + Thiomorpholine 3-carboxylate <=> 3,4-Dehydrothiomorpholine-3-carboxylate + proton + Nicotinamide adenine dinucleotide - reduced  (cytosol)
   Genes: ECFDA517_RS06795 or WP_001028088.1

23. violaxanthin-neoxanthin isomerase (epoxide-opening)
   Violaxanthin <=> Neoxanthin  (cytosol)
   Genes: ECFDA517_RS05395 or ECFDA517_RS00850

24. violaxanthin-neoxanthin isomerase (epoxide-opening)
   9-cis-Neoxanthin <=> 9-cis-Violaxanthin  (cytosol)
   Genes: ECFDA517_RS05395 or ECFDA517_RS00850

Genes: WP_000816232.1, ECFDA517_RS20830, ECFDA517_RS17550, ECFDA517_RS26045, ECFDA517_RS11005, WP_000801803.1, ECFDA517_RS03995, ECFDA517_RS01745, WP_001186649.1, ECFDA517_RS01590, WP_000805473.1, WP_000799956.1, ECFDA517_RS23970, WP_000863205.1, WP_000639806.1, WP_000098902.1, ECFDA517_RS13450, WP_001028088.1, ECFDA517_RS06795, ECFDA517_RS05395, ECFDA517_RS00850

Subsystem: Flavonoid, isoflavonoid, and polyphenol metabolism